2775506928_genes (wtscott31/megasphaera-mjr8396c-gem), a genome-scale metabolic model of an organism or community that the file does not name: subsystems with one or two reactions (part 2 of 3)

- H2O + Uridine <-> Uracil + D-Ribose in the cytosol. Uridine ribohydrolase (EC 3.2.2.3), encoded by 2776383033.
- H2O + Uridine <-> Uracil + beta-D-Ribofuranose in the cytosol. Uridine ribohydrolase (EC 3.2.2.3), encoded by 2776383033.
Subsystem: pyrimidine ribonucleosides salvage II

- 2-Oxoglutarate + L-Histidine <-> L-Glutamate + Imidazole pyruvate in the cytosol. L-histidine:2-oxoglutarate aminotransferase (EC 2.6.1.38), encoded by 2776382034.
Subsystem: L-histidine degradation IV

- 2-Oxoglutarate + L-Histidine <-> L-Glutamate + Imidazole pyruvate in the cytosol. L-histidine:2-oxoglutarate aminotransferase (EC 2.6.1.38), encoded by 2776382034.
Subsystem: imidazole-lactate degradation

- Acetate + Butyryl-CoA <-> Acetyl-CoA + Butyrate in the cytosol. Butanoyl-CoA:acetate CoA-transferase (EC 2.8.3.1, 2.8.3.8), encoded by 2776383190 or 2776383352.
Subsystem: AC-BUT-COATRANS

- NADP + 5-10-Methylenetetrahydrofolate <-> NADPH + 5-10-Methenyltetrahydrofolate in the cytosol. 5,10-methylenetetrahydrofolate:NADP+ oxidoreductase (EC 1.5.1.5), encoded by 2776381712.
- H2O + 5-10-Methenyltetrahydrofolate <-> H+ + 10-Formyltetrahydrofolate in the cytosol. 5,10-Methenyltetrahydrofolate 5-hydrolase(decyclizing) (EC 3.5.4.9), encoded by 2776381712.
Subsystem: formaldehyde oxidation VII (THF pathway)

- H2O + NADP + p-Hydroxybenzaldehyde <-> 2 H+ + NADPH + 4-Hydroxybenzoate in the cytosol. 4-Hydroxybenzaldehyde:NADP+ oxidoreductase (EC 1.2.1.96), encoded by 2776383028 or 2776383276.
Subsystem: 4-methylphenol degradation to protocatechuate

- UDPglucuronate <-> UDPgalacturonate in the cytosol. UDPglucuronate 4-epimerase (EC 5.1.3.6), encoded by 2776383178.
Subsystem: UDP-alpha-D-galacturonate biosynthesis I (from UDP-D-glucuronate)

- NAD + L-Threonine -> H+ + NADH + L-2-Amino-acetoacetate in the cytosol. L-Threonine:NAD+ oxidoreductase (EC 1.1.1.103), encoded by 2776383206.
- NAD + 1-Aminopropan-2-ol <-> H+ + NADH + Aminoacetone in the cytosol. (R)-1-Aminopropan-2-ol:NAD+ oxidoreductase (EC 1.1.1.75), encoded by 2776381475.
Subsystem: aminopropanol phosphate biosynthesis II

- NAD + L-Threonine -> H+ + NADH + L-2-Amino-acetoacetate in the cytosol. L-Threonine:NAD+ oxidoreductase (EC 1.1.1.103), encoded by 2776383206.
Subsystem: L-threonine degradation II

- UDP-L-arabinose <-> UDP-xylose in the cytosol. UDP-L-arabinose 4-epimerase (EC 5.1.3.5), encoded by 2776382057.
Subsystem: UDP-beta-L-arabinose biosynthesis I (from UDP-alpha-D-xylose)

- NADP + 6-Phospho-D-gluconate -> CO2 + NADPH + D-Ribulose5-phosphate in the cytosol. 6-Phospho-D-gluconate:NADP+ 2-oxidoreductase (decarboxylating) (EC 1.1.1.44), encoded by 2776382231.
- NAD + 6-Phospho-D-gluconate -> CO2 + NADH + D-Ribulose5-phosphate in the cytosol. rxn11040 (EC 1.1.1.44), encoded by 2776382231.
Subsystem: pentose phosphate pathway (oxidative branch) I

- UDP-galactose + Undecaprenylphosphate <-> UMP + alpha-D-Galactosyl-diphosphoundecaprenol in the cytosol. UDP galactose:undecaprenyl-phosphate galactose phosphotransferase (EC 2.7.8.6), encoded by 2776381839.
Subsystem: succinoglycan biosynthesis

- UDP-galactose + Undecaprenylphosphate <-> UMP + alpha-D-Galactosyl-diphosphoundecaprenol in the cytosol. UDP galactose:undecaprenyl-phosphate galactose phosphotransferase (EC 2.7.8.6), encoded by 2776381839.
Subsystem: Salmonella enterica serotype O:4 O antigen biosynthesis (group B1)

- UDP-galactose + Undecaprenylphosphate <-> UMP + alpha-D-Galactosyl-diphosphoundecaprenol in the cytosol. UDP galactose:undecaprenyl-phosphate galactose phosphotransferase (EC 2.7.8.6), encoded by 2776381839.
Subsystem: Salmonella enterica serotype O:8 O antigen biosynthesis

- UDP-galactose + Undecaprenylphosphate <-> UMP + alpha-D-Galactosyl-diphosphoundecaprenol in the cytosol. UDP galactose:undecaprenyl-phosphate galactose phosphotransferase (EC 2.7.8.6), encoded by 2776381839.
Subsystem: Salmonella enterica serotype O:9 O antigen biosynthesis

- UDP-galactose + Undecaprenylphosphate <-> UMP + alpha-D-Galactosyl-diphosphoundecaprenol in the cytosol. UDP galactose:undecaprenyl-phosphate galactose phosphotransferase (EC 2.7.8.6), encoded by 2776381839.
Subsystem: Salmonella enterica serotype O:3,10 O antigen biosynthesis

- UDP-galactose + Undecaprenylphosphate <-> UMP + alpha-D-Galactosyl-diphosphoundecaprenol in the cytosol. UDP galactose:undecaprenyl-phosphate galactose phosphotransferase (EC 2.7.8.6), encoded by 2776381839.
Subsystem: Salmonella enterica serotype O:9,46 O antigen biosynthesis

- UDP-galactose + Undecaprenylphosphate <-> UMP + alpha-D-Galactosyl-diphosphoundecaprenol in the cytosol. UDP galactose:undecaprenyl-phosphate galactose phosphotransferase (EC 2.7.8.6), encoded by 2776381839.
Subsystem: Salmonella enterica serotype O:2 O antigen biosynthesis

- UDP-galactose + Undecaprenylphosphate <-> UMP + alpha-D-Galactosyl-diphosphoundecaprenol in the cytosol. UDP galactose:undecaprenyl-phosphate galactose phosphotransferase (EC 2.7.8.6), encoded by 2776381839.
Subsystem: Salmonella enterica serotype O:9,46,27 O antigen biosynthesis

- UDP-galactose + Undecaprenylphosphate <-> UMP + alpha-D-Galactosyl-diphosphoundecaprenol in the cytosol. UDP galactose:undecaprenyl-phosphate galactose phosphotransferase (EC 2.7.8.6), encoded by 2776381839.
Subsystem: Porphyromonas gingivalis O-LPS antigen biosynthesis

- ATP + 2-keto-3-deoxygluconate -> H+ + ADP + 2-Keto-3-deoxy-6-phosphogluconate in the cytosol. ATP:2-dehydro-3-deoxy-D-gluconate 6-phosphotransferase (EC 2.7.1.178, 2.7.1.45), encoded by 2776381915.
- ATP + 2-keto-3-deoxygluconate -> H+ + ADP + 2-Dehydro-3-deoxy-D-galactonate 6-phosphate in the cytosol. ATP:2-dehydro-3-deoxy-D-gluconate 6-phosphotransferase (EC 2.7.1.178, 2.7.1.45), encoded by 2776381915.
Subsystem: alginate degradation

- NAD + 2-keto-3-deoxygluconate <-> H+ + NADH + 2,5-Diketo-3-deoxy-D-gluconate in the cytosol. 2-Dehydro-3-deoxy-D-gluconate:NAD+ 5-oxidoreductase (EC 1.1.1.125), encoded by 2776381255 or 2776381916.
- NAD + 2-Deoxy-D-gluconate <-> H+ + NADH + 3-Dehydro-2-deoxy-D-gluconate in the cytosol. 2-deoxy-D-gluconate 3-dehydrogenase (EC 1.1.1.125), encoded by 2776381255 or 2776381760 or 2776381916.
Subsystem: 2-deoxy-D-glucose 6-phosphate degradation

- H+ + Oxalate + Succinyl-CoA <-> Succinate + Oxalyl-CoA in the cytosol. Succinyl-CoA:oxalate CoA-transferase (EC 2.8.3.2), encoded by 2776381232 or 2776381414.
- Oxalate + Formyl-CoA <-> Formate + Oxalyl-CoA in the cytosol. formyl-CoA:oxalate CoA-transferase (EC 2.8.3.16), encoded by 2776381232 or 2776381414.
Subsystem: oxalate degradation II

- H+ + Oxalate + Succinyl-CoA <-> Succinate + Oxalyl-CoA in the cytosol. Succinyl-CoA:oxalate CoA-transferase (EC 2.8.3.2), encoded by 2776381232 or 2776381414.
Subsystem: oxalate degradation III

- DKHP <-> 3-Oxopropanoate + Glycerone-phosphate in the cytosol. 2-Deoxy-5-keto-D-gluconic acid 6-phosphate Dihydroxyacetone phosphate-lyase (EC 4.1.2.29), encoded by 2776382629.
Subsystem: myo-inositol degradation I

- ATP + D-Lyxulose -> H+ + ADP + D-Xylulose5-phosphate in the cytosol. ATP:D-xylulose 5-phosphotransferase (EC 2.7.1.17), encoded by 2776382230 or 2776382348.
Subsystem: D-arabitol degradation

- ATP + D-Lyxulose -> H+ + ADP + D-Xylulose5-phosphate in the cytosol. ATP:D-xylulose 5-phosphotransferase (EC 2.7.1.17), encoded by 2776382230 or 2776382348.
Subsystem: xylitol degradation

- ATP + D-Lyxulose -> H+ + ADP + D-Xylulose5-phosphate in the cytosol. ATP:D-xylulose 5-phosphotransferase (EC 2.7.1.17), encoded by 2776382230 or 2776382348.
Subsystem: D-xylose degradation I

- H2O + 5-10-Methenyltetrahydrofolate <-> H+ + 10-Formyltetrahydrofolate in the cytosol. 5,10-Methenyltetrahydrofolate 5-hydrolase(decyclizing) (EC 3.5.4.9), encoded by 2776381712.
Subsystem: tetrahydrofolate salvage from 5,10-methenyltetrahydrofolate

- Isopentenyldiphosphate + DMAPP <-> PPi + H+ + Geranyldiphosphate in the cytosol. Dimethylallyl-diphosphate:isopentenyl-diphosphate (EC 2.5.1.1), encoded by 2776382494.
Subsystem: geranyl diphosphate biosynthesis

- Isopentenyldiphosphate + DMAPP <-> PPi + H+ + Geranyldiphosphate in the cytosol. Dimethylallyl-diphosphate:isopentenyl-diphosphate (EC 2.5.1.1), encoded by 2776382494.
- Isopentenyldiphosphate + Geranyldiphosphate -> PPi + H+ + Farnesyldiphosphate in the cytosol. Geranyl-diphosphate:isopentenyl-diphosphate geranyltrans-transferase (EC 2.5.1.10), encoded by 2776382494.
Subsystem: trans, trans-farnesyl diphosphate biosynthesis

- H+ + L-Cysteate -> CO2 + Taurine in the cytosol. 3-Sulfo-L-alanine carboxy-lyase (taurine-forming) (EC 4.1.1.29), encoded by 2776383152.
Subsystem: taurine biosynthesis I

- H+ + L-Cysteate -> CO2 + Taurine in the cytosol. 3-Sulfo-L-alanine carboxy-lyase (taurine-forming) (EC 4.1.1.29), encoded by 2776383152.
Subsystem: L-glutamate degradation IX (via 4-aminobutanoate)

- 2-Oxoglutarate + Taurine -> L-Glutamate + Sulfoacetaldehyde in the cytosol. Taurine:2-oxoglutarate aminotransferase (EC 2.6.1.55), encoded by 2776381876.
Subsystem: taurine degradation III

- L-Glutamine + Chorismate <-> L-Glutamate + ADC in the cytosol. chorismate:L-glutamine aminotransferase (EC 2.6.1.85), encoded by 2776382633 or 2776383392.
- ADC -> H+ + Pyruvate + ABEE in the cytosol. 4-amino-4-deoxychorismate pyruvate-lyase (EC 4.1.3.38), encoded by 2776382632.
Subsystem: 4-aminobenzoate biosynthesis

- L-Glutamine + Chorismate <-> L-Glutamate + ADC in the cytosol. chorismate:L-glutamine aminotransferase (EC 2.6.1.85), encoded by 2776382633 or 2776383392.
Subsystem: chloramphenicol biosynthesis

- Oxaloacetate + Pretyrosine <-> L-Aspartate + Prephenate in the cytosol. L-arogenate:2-oxoglutarate aminotransferase (EC 2.6.1.1, 2.6.1.57, 2.6.1.27), encoded by 2776382595 or 2776382817 or 2776382895 or 2776383065.
- 2-Oxoglutarate + Pretyrosine <-> L-Glutamate + Prephenate in the cytosol. L-arogenate:2-oxoglutarate aminotransferase (EC 2.6.1.79), encoded by 2776382895 or 2776383065.
Subsystem: L-tyrosine biosynthesis II

- Oxaloacetate + Pretyrosine <-> L-Aspartate + Prephenate in the cytosol. L-arogenate:2-oxoglutarate aminotransferase (EC 2.6.1.1, 2.6.1.57, 2.6.1.27), encoded by 2776382595 or 2776382817 or 2776382895 or 2776383065.
- 2-Oxoglutarate + Pretyrosine <-> L-Glutamate + Prephenate in the cytosol. L-arogenate:2-oxoglutarate aminotransferase (EC 2.6.1.79), encoded by 2776382895 or 2776383065.
Subsystem: L-phenylalanine biosynthesis II

- Oxaloacetate + Pretyrosine <-> L-Aspartate + Prephenate in the cytosol. L-arogenate:2-oxoglutarate aminotransferase (EC 2.6.1.1, 2.6.1.57, 2.6.1.27), encoded by 2776382595 or 2776382817 or 2776382895 or 2776383065.
- 2-Oxoglutarate + Pretyrosine <-> L-Glutamate + Prephenate in the cytosol. L-arogenate:2-oxoglutarate aminotransferase (EC 2.6.1.79), encoded by 2776382895 or 2776383065.
Subsystem: L-tyrosine biosynthesis III

- ATP + GLCN -> H+ + ADP + 6-Phospho-D-gluconate in the cytosol. ATP:D-Gluconate 6-phosphotransferase (EC 2.7.1.12), encoded by 2776382230 or 2776382348.
Subsystem: D-gluconate degradation

- ATP + GLCN -> H+ + ADP + 6-Phospho-D-gluconate in the cytosol. ATP:D-Gluconate 6-phosphotransferase (EC 2.7.1.12), encoded by 2776382230 or 2776382348.
Subsystem: L-idonate degradation

- ATP + GLCN -> H+ + ADP + 6-Phospho-D-gluconate in the cytosol. ATP:D-Gluconate 6-phosphotransferase (EC 2.7.1.12), encoded by 2776382230 or 2776382348.
Subsystem: sorbitol biosynthesis II

- H2O + Phosphoenolpyruvate + D-Erythrose4-phosphate -> Phosphate + DAHP in the cytosol. Phosphoenolpyruvate:D-erythrose-4-phosphate C-(1-carboxyvinyl)transferase (phosphate hydrolysing, 2-carboxy-2-oxoethyl-forming) (EC 2.5.1.54), encoded by 2776381743 or 2776383363.
- DAHP -> Phosphate + 5-Dehydroquinate in the cytosol. 2-Dehydro-3-deoxy-D-arabino-heptonate 7-phosphate phosphate-lyase (cyclyzing) (EC 4.2.3.4), encoded by 2776383365.
Subsystem: 3-dehydroquinate biosynthesis I

- ATP + H2CO3 + Propionyl-CoA -> Phosphate + H+ + ADP + D-methylmalonyl-CoA in the cytosol. Propanoyl-CoA:carbon-dioxide ligase (ADP-forming) (EC 6.4.1.3), encoded by 2776383247.
- 4 H+ + ATP + H2CO3 + Butyryl-CoA -> Phosphate + ADP + Ethylmalonyl-CoA in the cytosol. butanoyl-CoA:carbon-dioxide ligase (ADP-forming) (EC 6.4.1.3), encoded by 2776383247.
Subsystem: propanoyl CoA degradation I

- NAD + Quinate <-> H+ + NADH + 5-Dehydroquinate in the cytosol. L-quinate:NAD+ 3-oxidoreductase (EC 1.1.1.282), encoded by 2776383373.
Subsystem: shikimate degradation II

- H2O + N-Acetyl-D-glucosamine 6-phosphate -> Acetate + D-Glucosamine phosphate in the cytosol. N-Acetyl-D-glucosamine-6-phosphate amidohydrolase (EC 3.5.1.25), encoded by 2776381260.
- H2O + N-Acetyl-D-galactosamine 6-phosphate <-> Acetate + D-Galactosamine 6-phosphate in the cytosol. N-Acetyl-D-galactosamine 6-phosphate amidohydrolase (EC 3.5.1.25), encoded by 2776381260.
Subsystem: N-acetylglucosamine degradation I

- H2O + N-Acetyl-D-glucosamine 6-phosphate -> Acetate + D-Glucosamine phosphate in the cytosol. N-Acetyl-D-glucosamine-6-phosphate amidohydrolase (EC 3.5.1.25), encoded by 2776381260.
- H2O + N-Acetyl-D-galactosamine 6-phosphate <-> Acetate + D-Galactosamine 6-phosphate in the cytosol. N-Acetyl-D-galactosamine 6-phosphate amidohydrolase (EC 3.5.1.25), encoded by 2776381260.
Subsystem: chitin derivatives degradation

- Isopentenyldiphosphate + Farnesyldiphosphate -> PPi + H+ + Geranylgeranyl diphosphate in the cytosol. trans,trans-Farnesyl-diphosphate:isopentenyl-diphosphate farnesyltranstransferase (EC 2.5.1.29), encoded by 2776382494.
Subsystem: geranylgeranyl diphosphate biosynthesis

- ATP + D-fructose-1-phosphate -> H+ + ADP + D-fructose-1,6-bisphosphate in the cytosol. ATP:D-fructose-1-phosphate 6-phosphotransferase (EC 2.7.1.56), encoded by 2776381952.
- ATP + D-Tagatose 6-phosphate -> H+ + ADP + D-Tagatose 1,6-biphosphate in the cytosol. ATP:D-tagatose-6-phosphate 1-phosphotransferase (EC 2.7.1.11), encoded by 2776382220.
Subsystem: fructose degradation

- 5-10-Methylenetetrahydrofolate + dUMP -> Dihydrofolate + dTMP in the cytosol. 5,10-Methylenetetrahydrofolate:dUMP C-methyltransferase (EC 2.1.1.45), encoded by 2776382921.
- 5-10-Methylenetetrahydrofolate + dUMP + FMNH2 <-> H+ + FMN + Tetrahydrofolate + dTMP in the cytosol. TMDSf (EC 2.1.1.45), encoded by 2776382921.
Subsystem: pyrimidine deoxyribonucleosides salvage

- H2O + Thiamine phosphate -> Phosphate + Thiamin in the cytosol. thiamin monophosphate phosphohydrolase (EC 3.1.3.100), encoded by 2776383163.
Subsystem: NAD phosphorylation and dephosphorylation

- H2O + Thiamine phosphate -> Phosphate + Thiamin in the cytosol. thiamin monophosphate phosphohydrolase (EC 3.1.3.100), encoded by 2776383163.
Subsystem: diethylphosphate degradation

- H2O + Thiamine phosphate -> Phosphate + Thiamin in the cytosol. thiamin monophosphate phosphohydrolase (EC 3.1.3.100), encoded by 2776383163.
Subsystem: phosphate acquisition

- H2O + Thiamine phosphate -> Phosphate + Thiamin in the cytosol. thiamin monophosphate phosphohydrolase (EC 3.1.3.100), encoded by 2776383163.
Subsystem: thiamine diphosphate biosynthesis III (Staphylococcus)

- ATP + L-Fuculose -> H+ + ADP + L-Fuculose1-phosphate in the cytosol. ATP:L-fuculose 1-phosphotransferase (EC 2.7.1.51), encoded by 2776381739.
- L-Fuculose1-phosphate <-> Glycerone-phosphate + L-Lactaldehyde in the cytosol. L-Fuculose-1-phosphate lactaldehyde-lyase (EC 4.1.2.17), encoded by 2776383145.
Subsystem: fucose degradation

- Glucose-1-phosphate + TTP <-> PPi + dTDPglucose in the cytosol. dTTP:alpha-D-glucose-1-phosphate thymidylyltransferase (EC 2.7.7.24), encoded by 2776383100.
- dTDPglucose -> H2O + dTDP-4-oxo-6-deoxy-D-glucose in the cytosol. dTDPglucose 4,6-hydro-lyase (EC 4.2.1.46), encoded by 2776383101.
Subsystem: dTDP-D-forosamine biosynthesis

- Glucose-1-phosphate + TTP <-> PPi + dTDPglucose in the cytosol. dTTP:alpha-D-glucose-1-phosphate thymidylyltransferase (EC 2.7.7.24), encoded by 2776383100.
- dTDPglucose -> H2O + dTDP-4-oxo-6-deoxy-D-glucose in the cytosol. dTDPglucose 4,6-hydro-lyase (EC 4.2.1.46), encoded by 2776383101.
Subsystem: dTDP-D-desosamine biosynthesis

- Glucose-1-phosphate + TTP <-> PPi + dTDPglucose in the cytosol. dTTP:alpha-D-glucose-1-phosphate thymidylyltransferase (EC 2.7.7.24), encoded by 2776383100.
- dTDPglucose -> H2O + dTDP-4-oxo-6-deoxy-D-glucose in the cytosol. dTDPglucose 4,6-hydro-lyase (EC 4.2.1.46), encoded by 2776383101.
Subsystem: dTDP-3-acetamido-alpha-D-fucose biosynthesis

- Glucose-1-phosphate + TTP <-> PPi + dTDPglucose in the cytosol. dTTP:alpha-D-glucose-1-phosphate thymidylyltransferase (EC 2.7.7.24), encoded by 2776383100.
- dTDPglucose -> H2O + dTDP-4-oxo-6-deoxy-D-glucose in the cytosol. dTDPglucose 4,6-hydro-lyase (EC 4.2.1.46), encoded by 2776383101.
Subsystem: dTDP-D-olivose, dTDP-D-oliose and dTDP-D-mycarose biosynthesis

- Glucose-1-phosphate + TTP <-> PPi + dTDPglucose in the cytosol. dTTP:alpha-D-glucose-1-phosphate thymidylyltransferase (EC 2.7.7.24), encoded by 2776383100.
- dTDPglucose -> H2O + dTDP-4-oxo-6-deoxy-D-glucose in the cytosol. dTDPglucose 4,6-hydro-lyase (EC 4.2.1.46), encoded by 2776383101.
Subsystem: dTDP-L-olivose biosynthesis

- Glucose-1-phosphate + TTP <-> PPi + dTDPglucose in the cytosol. dTTP:alpha-D-glucose-1-phosphate thymidylyltransferase (EC 2.7.7.24), encoded by 2776383100.
- dTDPglucose -> H2O + dTDP-4-oxo-6-deoxy-D-glucose in the cytosol. dTDPglucose 4,6-hydro-lyase (EC 4.2.1.46), encoded by 2776383101.
Subsystem: dTDP-L-mycarose biosynthesis

- Glucose-1-phosphate + TTP <-> PPi + dTDPglucose in the cytosol. dTTP:alpha-D-glucose-1-phosphate thymidylyltransferase (EC 2.7.7.24), encoded by 2776383100.
- dTDPglucose -> H2O + dTDP-4-oxo-6-deoxy-D-glucose in the cytosol. dTDPglucose 4,6-hydro-lyase (EC 4.2.1.46), encoded by 2776383101.
Subsystem: dTDP-L-megosamine biosynthesis

- Glucose-1-phosphate + TTP <-> PPi + dTDPglucose in the cytosol. dTTP:alpha-D-glucose-1-phosphate thymidylyltransferase (EC 2.7.7.24), encoded by 2776383100.
- dTDPglucose -> H2O + dTDP-4-oxo-6-deoxy-D-glucose in the cytosol. dTDPglucose 4,6-hydro-lyase (EC 4.2.1.46), encoded by 2776383101.
Subsystem: dTDP-4-O-demethyl-beta-L-noviose biosynthesis

- Glucose-1-phosphate + TTP <-> PPi + dTDPglucose in the cytosol. dTTP:alpha-D-glucose-1-phosphate thymidylyltransferase (EC 2.7.7.24), encoded by 2776383100.
- dTDPglucose -> H2O + dTDP-4-oxo-6-deoxy-D-glucose in the cytosol. dTDPglucose 4,6-hydro-lyase (EC 4.2.1.46), encoded by 2776383101.
Subsystem: dTDP-D-beta-fucofuranose biosynthesis

- Glucose-1-phosphate + TTP <-> PPi + dTDPglucose in the cytosol. dTTP:alpha-D-glucose-1-phosphate thymidylyltransferase (EC 2.7.7.24), encoded by 2776383100.
- dTDPglucose -> H2O + dTDP-4-oxo-6-deoxy-D-glucose in the cytosol. dTDPglucose 4,6-hydro-lyase (EC 4.2.1.46), encoded by 2776383101.
Subsystem: dTDP-N-acetylviosamine biosynthesis

- Glucose-1-phosphate + TTP <-> PPi + dTDPglucose in the cytosol. dTTP:alpha-D-glucose-1-phosphate thymidylyltransferase (EC 2.7.7.24), encoded by 2776383100.
- dTDPglucose -> H2O + dTDP-4-oxo-6-deoxy-D-glucose in the cytosol. dTDPglucose 4,6-hydro-lyase (EC 4.2.1.46), encoded by 2776383101.
Subsystem: dTDP-3-acetamido-3,6-dideoxy-alpha-D-glucose biosynthesis

- Glucose-1-phosphate + TTP <-> PPi + dTDPglucose in the cytosol. dTTP:alpha-D-glucose-1-phosphate thymidylyltransferase (EC 2.7.7.24), encoded by 2776383100.
- dTDPglucose -> H2O + dTDP-4-oxo-6-deoxy-D-glucose in the cytosol. dTDPglucose 4,6-hydro-lyase (EC 4.2.1.46), encoded by 2776383101.
Subsystem: dTDP-6-deoxy-alpha-D-allose biosynthesis

- Glucose-1-phosphate + TTP <-> PPi + dTDPglucose in the cytosol. dTTP:alpha-D-glucose-1-phosphate thymidylyltransferase (EC 2.7.7.24), encoded by 2776383100.
- dTDPglucose -> H2O + dTDP-4-oxo-6-deoxy-D-glucose in the cytosol. dTDPglucose 4,6-hydro-lyase (EC 4.2.1.46), encoded by 2776383101.
Subsystem: dTDP-alpha-D-mycaminose biosynthesis

- Glucose-1-phosphate + TTP <-> PPi + dTDPglucose in the cytosol. dTTP:alpha-D-glucose-1-phosphate thymidylyltransferase (EC 2.7.7.24), encoded by 2776383100.
- dTDPglucose -> H2O + dTDP-4-oxo-6-deoxy-D-glucose in the cytosol. dTDPglucose 4,6-hydro-lyase (EC 4.2.1.46), encoded by 2776383101.
Subsystem: dTDP-beta-L-4-epi-vancosamine biosynthesis

- Glucose-1-phosphate + TTP <-> PPi + dTDPglucose in the cytosol. dTTP:alpha-D-glucose-1-phosphate thymidylyltransferase (EC 2.7.7.24), encoded by 2776383100.
- dTDPglucose -> H2O + dTDP-4-oxo-6-deoxy-D-glucose in the cytosol. dTDPglucose 4,6-hydro-lyase (EC 4.2.1.46), encoded by 2776383101.
Subsystem: dTDP-beta-L-digitoxose biosynthesis

- Glucose-1-phosphate + TTP <-> PPi + dTDPglucose in the cytosol. dTTP:alpha-D-glucose-1-phosphate thymidylyltransferase (EC 2.7.7.24), encoded by 2776383100.
- dTDPglucose -> H2O + dTDP-4-oxo-6-deoxy-D-glucose in the cytosol. dTDPglucose 4,6-hydro-lyase (EC 4.2.1.46), encoded by 2776383101.
Subsystem: dTDP-D-ravidosamine and dTDP-4-acetyl-D-ravidosamine biosynthesis

- Glucose-1-phosphate + TTP <-> PPi + dTDPglucose in the cytosol. dTTP:alpha-D-glucose-1-phosphate thymidylyltransferase (EC 2.7.7.24), encoded by 2776383100.
- dTDPglucose -> H2O + dTDP-4-oxo-6-deoxy-D-glucose in the cytosol. dTDPglucose 4,6-hydro-lyase (EC 4.2.1.46), encoded by 2776383101.
Subsystem: dTDP-L-daunosamine biosynthesis

- Glucose-1-phosphate + TTP <-> PPi + dTDPglucose in the cytosol. dTTP:alpha-D-glucose-1-phosphate thymidylyltransferase (EC 2.7.7.24), encoded by 2776383100.
- dTDPglucose -> H2O + dTDP-4-oxo-6-deoxy-D-glucose in the cytosol. dTDPglucose 4,6-hydro-lyase (EC 4.2.1.46), encoded by 2776383101.
Subsystem: dTDP-sibirosamine biosynthesis

- H+ + NADH + Propanal <-> NAD + Optal in the cytosol. Propane-1,3-diol:NAD+ 1-oxidoreductase (EC 1.1.1.1), encoded by 2776383206.
- NAD + 1,3-Propanediol <-> H+ + NADH + 3-Hydroxypropanal in the cytosol. propane-1,3-diol:NAD+ 1-oxidoreductase (EC 1.1.1.202), encoded by 2776383206.
Subsystem: glycerol degradation III

- D-Malate <-> H2O + Maleate in the cytosol. (R)-Malate hydro-lyase (EC 4.2.1.31), encoded by 2776383423.
Subsystem: gentisate degradation II

- D-Xylonate -> H2O + 2-Dehydro-3-deoxy-D-xylonate in the cytosol. D-Xylonate hydro-lyase (EC 4.2.1.82), encoded by 2776381224 or 2776381462 or 2776381464.
Subsystem: D-xylose degradation VI

- L-Arabinonate -> H2O + 2-Dehydro-3-deoxy-L-pentonate in the cytosol. L-Arabinonate hydro-lyase (EC 4.2.1.25), encoded by 2776381224 or 2776381464.
Subsystem: L-arabinose degradation V

- H2O + NAD + alpha-Tolualdehyde <-> H+ + NADH + PACT in the cytosol. Phenylacetaldehyde:NAD+ oxidoreductase (EC 1.2.1.39), encoded by 2776383028 or 2776383276.
Subsystem: phenylethylamine degradation II

- H2O + NAD + alpha-Tolualdehyde <-> H+ + NADH + PACT in the cytosol. Phenylacetaldehyde:NAD+ oxidoreductase (EC 1.2.1.39), encoded by 2776383028 or 2776383276.
Subsystem: styrene degradation

- H2O + NAD + alpha-Tolualdehyde <-> H+ + NADH + PACT in the cytosol. Phenylacetaldehyde:NAD+ oxidoreductase (EC 1.2.1.39), encoded by 2776383028 or 2776383276.
Subsystem: phenylethanol degradation

- H2O + NAD + Betaine aldehyde -> 2 H+ + NADH + BET in the cytosol. p-cumic alcohol:NAD+ oxidoreductase (EC 1.2.1.8), encoded by 2776383028 or 2776383276.
- H2O + NADP + Betaine aldehyde <-> 2 H+ + NADPH + BET in the cytosol. p-Cumic alcohol:NADP+ oxidoreductase (EC 1.2.1.8), encoded by 2776383028 or 2776383276.
Subsystem: glycine betaine biosynthesis I (Gram-negative bacteria)

- H2O + NAD + Betaine aldehyde -> 2 H+ + NADH + BET in the cytosol. p-cumic alcohol:NAD+ oxidoreductase (EC 1.2.1.8), encoded by 2776383028 or 2776383276.
- H2O + NADP + Betaine aldehyde <-> 2 H+ + NADPH + BET in the cytosol. p-Cumic alcohol:NADP+ oxidoreductase (EC 1.2.1.8), encoded by 2776383028 or 2776383276.
Subsystem: choline degradation I

- H2O + NAD + 2-Hydroxymuconic semialdehyde <-> 2 H+ + NADH + 2-Hydroxymuconate in the cytosol. 2-Hydroxymuconate semialdehyde:NAD+ 6-oxidoreductase (EC 1.2.1.85), encoded by 2776383028 or 2776383276.
Subsystem: catechol degradation to 2-hydroxypentadienoate II

- H2O + NAD + 2-Hydroxymuconic semialdehyde <-> 2 H+ + NADH + 2-Hydroxymuconate in the cytosol. 2-Hydroxymuconate semialdehyde:NAD+ 6-oxidoreductase (EC 1.2.1.85), encoded by 2776383028 or 2776383276.
Subsystem: protocatechuate degradation III (para-cleavage pathway)

- H2O + NAD + 2-Hydroxymuconic semialdehyde <-> 2 H+ + NADH + 2-Hydroxymuconate in the cytosol. 2-Hydroxymuconate semialdehyde:NAD+ 6-oxidoreductase (EC 1.2.1.85), encoded by 2776383028 or 2776383276.
Subsystem: 4-amino-3-hydroxybenzoate degradation

- H2O + NAD + 2-Hydroxymuconic semialdehyde <-> 2 H+ + NADH + 2-Hydroxymuconate in the cytosol. 2-Hydroxymuconate semialdehyde:NAD+ 6-oxidoreductase (EC 1.2.1.85), encoded by 2776383028 or 2776383276.
Subsystem: 2,3-dihydroxybenzoate degradation

- H+ + NADPH + Hg2+ -> NADP + Hg in the cytosol. Hg:NADP+ oxidoreductase (EC 1.16.1.1), encoded by 2776381850.
Subsystem: phenylmercury acetate degradation

- H2O + NAD + Salicylaldehyde <-> 2 H+ + NADH + SALC in the cytosol. salicylaldehyde:NAD+ oxidoreductase (EC 1.2.1.65), encoded by 2776383028 or 2776383276.
Subsystem: naphthalene degradation (aerobic)

- H2O + NAD + Salicylaldehyde <-> 2 H+ + NADH + SALC in the cytosol. salicylaldehyde:NAD+ oxidoreductase (EC 1.2.1.65), encoded by 2776383028 or 2776383276.
Subsystem: carbaryl degradation

- 3-Hydroxypropanoyl-CoA <-> H2O + Acrylyl-CoA in the cytosol. 3-Hydroxypropionyl-CoA hydro-lyase (EC 4.2.1.116), encoded by 2776381616.
Subsystem: acrylate degradation

- 3-Hydroxypropanoyl-CoA <-> H2O + Acrylyl-CoA in the cytosol. 3-Hydroxypropionyl-CoA hydro-lyase (EC 4.2.1.116), encoded by 2776381616.
Subsystem: acrylate degradation II

- 5-Dehydroquinate -> H2O + 3-Dehydroshikimate in the cytosol. 3-Dehydroquinate hydro-lyase (EC 4.2.1.10), encoded by 2776383371.
Subsystem: gallate biosynthesis

- 5-Dehydroquinate -> H2O + 3-Dehydroshikimate in the cytosol. 3-Dehydroquinate hydro-lyase (EC 4.2.1.10), encoded by 2776383371.
Subsystem: quinate degradation I

- CO2 + ATP + 7-8-Diaminononanoate -> Phosphate + 3 H+ + ADP + Dethiobiotin in the cytosol. 7,8-Diaminononanoate:carbon-dioxide cyclo-ligase (EC 6.3.3.3), no gene assigned.
- 2 S-Adenosyl-L-methionine + Dethiobiotin + 2 Reducedferredoxin + S -> 2 L-Methionine + BIOT + 2 Oxidizedferredoxin + 2 5'-Deoxyadenosine in the cytosol. Dethiobiotin:sulfur sulfurtransferase (EC 2.8.1.6), encoded by 2776382218.
Subsystem: biotin biosynthesis from 8-amino-7-oxononanoate II

- CO2 + ATP + 7-8-Diaminononanoate -> Phosphate + 3 H+ + ADP + Dethiobiotin in the cytosol. 7,8-Diaminononanoate:carbon-dioxide cyclo-ligase (EC 6.3.3.3), no gene assigned.
- 2 S-Adenosyl-L-methionine + Dethiobiotin + 2 Reducedferredoxin + S -> 2 L-Methionine + BIOT + 2 Oxidizedferredoxin + 2 5'-Deoxyadenosine in the cytosol. Dethiobiotin:sulfur sulfurtransferase (EC 2.8.1.6), encoded by 2776382218.
Subsystem: biotin biosynthesis from 8-amino-7-oxononanoate III

- H+ + NADPH + L-Sorbose 1P <-> NADP + Sorbitol 6-phosphate in the cytosol. rxn02313 (EC 1.1.1.-), encoded by 2776381355.
- NAD + D-mannitol-1-phosphate <-> H+ + NADH + 6-O-phosphonato-beta-D-fructofuranose in the cytosol. D-Mannitol-1-phosphate:NAD+ 5-oxidoreductase (EC 1.1.1.17), encoded by 2776381355.
Subsystem: L-sorbose degradation

- L-ribulose-5-phosphate <-> L-Xylulose 5-phosphate in the cytosol. L-ribulose-5-phosphate 3-epimerase (EC 5.1.3.22), encoded by 2776381858.
- L-ribulose-5-phosphate <-> D-Xylulose5-phosphate in the cytosol. L-ribulose-5-phosphate 4-epimerase (EC 5.1.3.4), encoded by 2776381859.
Subsystem: L-ascorbate degradation I (bacterial, anaerobic)

- L-Glutamate5-semialdehyde -> H2O + H+ + 1-Pyrroline-5-carboxylate in the cytosol. L-glutamate 5-semialdehyde dehydratase (spontaneous), no gene assigned.
- H2O + 2-amino-2-deoxyisochorismic acid -> H+ + Pyruvate + trans-2,3-dihydro-3-hydroxyanthranilic acid in the cytosol. phenazine-1-carboxylic acid synthesis, step 2 (EC 1.1.1.399), encoded by 2776381997.
Subsystem: indolmycin biosynthesis

- ATP + Toxopyrimidine -> H+ + ADP + 4-Amino-5-phosphomethyl-2-methylpyrimidine in the cytosol. ATP:4-amino-5-hydroxymethyl-2-methylpyrimidine 5-phosphotransferase (EC 2.7.1.49), encoded by 2776382711.
- H+ + ATP + 4-Amino-5-phosphomethyl-2-methylpyrimidine <-> ADP + 4-Amino-2-methyl-5-diphosphomethylpyrimidine in the cytosol. ATP:4-amino-2-methyl-5-phosphomethylpyrimidine phosphotransferase (EC 2.7.4.7), encoded by 2776382711.
Subsystem: hydroxymethylpyrimidine salvage

- H2O + NAD + 2-Aminomuconate semialdehyde <-> 3 H+ + NADH + o-Aminomuconate in the cytosol. 2-Aminomuconate semialdehyde:NAD+ 6-oxidoreductase (EC 1.2.1.32), encoded by 2776383028 or 2776383276.
- H2O + NAD + 2-Hydroxy-5-methyl-cis,cis-muconic semialdehyde <-> 2 H+ + NADH + 2-Hydroxy-5-methyl-cis,cis-muconate in the cytosol. 2-hydroxy-5-methyl-cis,cis-muconic semialdehyde:NAD+ 6-oxidoreductase (EC 1.2.1.32), encoded by 2776383028 or 2776383276.
Subsystem: 4-nitrotoluene degradation II

- H2O + NAD + 2-Aminomuconate semialdehyde <-> 3 H+ + NADH + o-Aminomuconate in the cytosol. 2-Aminomuconate semialdehyde:NAD+ 6-oxidoreductase (EC 1.2.1.32), encoded by 2776383028 or 2776383276.
- H2O + NAD + 2-Hydroxy-5-methyl-cis,cis-muconic semialdehyde <-> 2 H+ + NADH + 2-Hydroxy-5-methyl-cis,cis-muconate in the cytosol. 2-hydroxy-5-methyl-cis,cis-muconic semialdehyde:NAD+ 6-oxidoreductase (EC 1.2.1.32), encoded by 2776383028 or 2776383276.
Subsystem: 4-chloronitrobenzene degradation

- H2O + NAD + 2-Aminomuconate semialdehyde <-> 3 H+ + NADH + o-Aminomuconate in the cytosol. 2-Aminomuconate semialdehyde:NAD+ 6-oxidoreductase (EC 1.2.1.32), encoded by 2776383028 or 2776383276.
- H2O + NAD + 2-Hydroxy-5-methyl-cis,cis-muconic semialdehyde <-> 2 H+ + NADH + 2-Hydroxy-5-methyl-cis,cis-muconate in the cytosol. 2-hydroxy-5-methyl-cis,cis-muconic semialdehyde:NAD+ 6-oxidoreductase (EC 1.2.1.32), encoded by 2776383028 or 2776383276.
Subsystem: 2-amino-3-carboxymuconate semialdehyde degradation to 2-hydroxypentadienoate

- H2O + NAD + 2-Aminomuconate semialdehyde <-> 3 H+ + NADH + o-Aminomuconate in the cytosol. 2-Aminomuconate semialdehyde:NAD+ 6-oxidoreductase (EC 1.2.1.32), encoded by 2776383028 or 2776383276.
- H2O + NAD + 2-Hydroxy-5-methyl-cis,cis-muconic semialdehyde <-> 2 H+ + NADH + 2-Hydroxy-5-methyl-cis,cis-muconate in the cytosol. 2-hydroxy-5-methyl-cis,cis-muconic semialdehyde:NAD+ 6-oxidoreductase (EC 1.2.1.32), encoded by 2776383028 or 2776383276.
Subsystem: 2-aminophenol degradation

- 2-Oxoglutarate + N2-Succinyl-L-ornithine <-> L-Glutamate + N-Succinyl-L-glutamate 5-semialdehyde in the cytosol. N2-succinyl-L-ornithine:2-oxoglutarate 5-aminotransferase (EC 2.6.1.81), encoded by 2776381335.
Subsystem: L-arginine degradation II (AST pathway)

- methylthioribose-1-phosphate <-> methylthioribulose-1-phosphate in the cytosol. 5-Methylthio-5-deoxy-D-ribose-1-phosphate ketol-isomerase (EC 5.3.1.23), encoded by 2776382874.
- 5-Deoxyribose-1-phosphate <-> 5-deoxy-D-ribulose-1-phosphate-c0 in the cytosol. S-methyl-5-thioribose-1-phosphate isomerase (EC 5.3.1.23), encoded by 2776382874.
Subsystem: 5'-deoxyadenosine degradation I

- methylthioribose-1-phosphate <-> methylthioribulose-1-phosphate in the cytosol. 5-Methylthio-5-deoxy-D-ribose-1-phosphate ketol-isomerase (EC 5.3.1.23), encoded by 2776382874.
- 5-Deoxyribose-1-phosphate <-> 5-deoxy-D-ribulose-1-phosphate-c0 in the cytosol. S-methyl-5-thioribose-1-phosphate isomerase (EC 5.3.1.23), encoded by 2776382874.
Subsystem: 5'-deoxyadenosine degradation II

- CMP-KDO + Lipid IV(A) -> H+ + CMP + KDO-lipid IV(A) in the cytosol. CMP-3-deoxy-D-manno-oct-2-ulosonate:lipid IVA 3-deoxy-D-manno-oct-2-ulosonate transferase (EC 2.4.99.12), encoded by 2776381779.
- CMP-KDO + KDO-lipid IV(A) -> H+ + CMP + kdo2-lipid iva in the cytosol. CMP-3-deoxy-D-manno-oct-2-ulosonate:(KDO)-lipid IVA 3-deoxy-D-manno-oct-2-ulosonate transferase (EC 2.4.99.13), encoded by 2776381779.
Subsystem: Kdo transfer to lipid IVA I

- CMP-KDO + Lipid IV(A) -> H+ + CMP + KDO-lipid IV(A) in the cytosol. CMP-3-deoxy-D-manno-oct-2-ulosonate:lipid IVA 3-deoxy-D-manno-oct-2-ulosonate transferase (EC 2.4.99.12), encoded by 2776381779.
Subsystem: Kdo transfer to lipid IVA II

- CMP-KDO + Lipid IV(A) -> H+ + CMP + KDO-lipid IV(A) in the cytosol. CMP-3-deoxy-D-manno-oct-2-ulosonate:lipid IVA 3-deoxy-D-manno-oct-2-ulosonate transferase (EC 2.4.99.12), encoded by 2776381779.
- CMP-KDO + KDO-lipid IV(A) -> H+ + CMP + kdo2-lipid iva in the cytosol. CMP-3-deoxy-D-manno-oct-2-ulosonate:(KDO)-lipid IVA 3-deoxy-D-manno-oct-2-ulosonate transferase (EC 2.4.99.13), encoded by 2776381779.
Subsystem: Kdo transfer to lipid IVA (P. putida)

- CMP-KDO + Lipid IV(A) -> H+ + CMP + KDO-lipid IV(A) in the cytosol. CMP-3-deoxy-D-manno-oct-2-ulosonate:lipid IVA 3-deoxy-D-manno-oct-2-ulosonate transferase (EC 2.4.99.12), encoded by 2776381779.
- CMP-KDO + KDO-lipid IV(A) -> H+ + CMP + kdo2-lipid iva in the cytosol. CMP-3-deoxy-D-manno-oct-2-ulosonate:(KDO)-lipid IVA 3-deoxy-D-manno-oct-2-ulosonate transferase (EC 2.4.99.13), encoded by 2776381779.
Subsystem: Kdo transfer to lipid IVA (P. gingivalis)

- CMP-KDO + Lipid IV(A) -> H+ + CMP + KDO-lipid IV(A) in the cytosol. CMP-3-deoxy-D-manno-oct-2-ulosonate:lipid IVA 3-deoxy-D-manno-oct-2-ulosonate transferase (EC 2.4.99.12), encoded by 2776381779.
- CMP-KDO + KDO-lipid IV(A) -> H+ + CMP + kdo2-lipid iva in the cytosol. CMP-3-deoxy-D-manno-oct-2-ulosonate:(KDO)-lipid IVA 3-deoxy-D-manno-oct-2-ulosonate transferase (EC 2.4.99.13), encoded by 2776381779.
Subsystem: Kdo transfer to lipid IVA (generic)

- CMP-KDO + Lipid IV(A) -> H+ + CMP + KDO-lipid IV(A) in the cytosol. CMP-3-deoxy-D-manno-oct-2-ulosonate:lipid IVA 3-deoxy-D-manno-oct-2-ulosonate transferase (EC 2.4.99.12), encoded by 2776381779.
Subsystem: Kdo transfer to lipid IVA (Vibrio cholerae serogroup O1 El Tor)

- CMP-KDO + Lipid IV(A) -> H+ + CMP + KDO-lipid IV(A) in the cytosol. CMP-3-deoxy-D-manno-oct-2-ulosonate:lipid IVA 3-deoxy-D-manno-oct-2-ulosonate transferase (EC 2.4.99.12), encoded by 2776381779.
- CMP-KDO + KDO-lipid IV(A) -> H+ + CMP + kdo2-lipid iva in the cytosol. CMP-3-deoxy-D-manno-oct-2-ulosonate:(KDO)-lipid IVA 3-deoxy-D-manno-oct-2-ulosonate transferase (EC 2.4.99.13), encoded by 2776381779.
Subsystem: Kdo transfer to lipid IVA (Brucella)

- CMP-KDO + Lipid IV(A) -> H+ + CMP + KDO-lipid IV(A) in the cytosol. CMP-3-deoxy-D-manno-oct-2-ulosonate:lipid IVA 3-deoxy-D-manno-oct-2-ulosonate transferase (EC 2.4.99.12), encoded by 2776381779.
- CMP-KDO + KDO-lipid IV(A) -> H+ + CMP + kdo2-lipid iva in the cytosol. CMP-3-deoxy-D-manno-oct-2-ulosonate:(KDO)-lipid IVA 3-deoxy-D-manno-oct-2-ulosonate transferase (EC 2.4.99.13), encoded by 2776381779.
Subsystem: Kdo transfer to lipid IVA (H. pylori)

- 2 H+ + NADH + 4-Hydroxy-L-glutamate <-> H2O + NAD + L-4-Hydroxyglutamatesemialdehyde in the cytosol. L-erythro-4-Hydroxyglutamate:NAD+ oxidoreductase (EC 1.2.1.88), encoded by 2776383028 or 2776383276.
- L-Proline + Ubiquinone-8 -> H+ + 1-Pyrroline-5-carboxylate + Ubiquinol-8 in the cytosol. proline oxidase (EC 1.5.1.2), encoded by 2776381489.
Subsystem: (5R)-carbapenem carboxylate biosynthesis

- 2 H+ + NADH + 4-Hydroxy-L-glutamate <-> H2O + NAD + L-4-Hydroxyglutamatesemialdehyde in the cytosol. L-erythro-4-Hydroxyglutamate:NAD+ oxidoreductase (EC 1.2.1.88), encoded by 2776383028 or 2776383276.
- L-Proline + Ubiquinone-8 -> H+ + 1-Pyrroline-5-carboxylate + Ubiquinol-8 in the cytosol. proline oxidase (EC 1.5.1.2), encoded by 2776381489.
Subsystem: proline to cytochrome bo oxidase electron transfer

- H2O + NADP + 6-Oxohexanoate <-> 2 H+ + NADPH + Adipate in the cytosol. 6-Oxohexanoate:NADP oxidoreductase (EC 1.2.1.4), encoded by 2776383028 or 2776383276.
Subsystem: cyclohexanol degradation

- H2O + NADP + 6-Oxohexanoate <-> 2 H+ + NADPH + Adipate in the cytosol. 6-Oxohexanoate:NADP oxidoreductase (EC 1.2.1.4), encoded by 2776383028 or 2776383276.
Subsystem: nylon-6 oligomer degradation

- NAD + 4-Sulfobenzyl alcohol <-> H+ + NADH + 4-Sulfobenzaldehyde in the cytosol. 4-(hydroxymethyl)benzenesulfonate:NAD+ oxidoreductase (EC 1.1.1.257), encoded by 2776383276.
- H2O + NAD + 4-Sulfobenzaldehyde <-> 2 H+ + NADH + 4-Sulfobenzoate in the cytosol. 4-formylbenzenesulfonate:NAD+ oxidoreductase (EC 1.2.1.62), encoded by 2776383276.
Subsystem: 4-toluenesulfonate degradation I